One subsystem of 1196176.3 (emmamglass/PATHGENN), a genome-scale metabolic model of Listeria monocytogenes serotype 1/2a str. 88-0478: 16 reactions and 32 genes.
The model file names no subsystems; reactions are grouped by the subsystem or pathway that their identifiers have in BiGG, VMH, KEGG or MetaCyc, so a group may be only a fragment of its pathway.
The model names genes by KEGG entries, such as rhoz:GXP67_35640. These are probably homologs, not this organism's own genes.

- beta-D-Glucose 1-phosphate <-> beta-D-Glucose 6-phosphate in the cytosol. beta-D-Glucose 1-phosphate 1,6-phosphomutase (EC 5.4.2.6), encoded by rhoz:GXP67_35640 or csh:Closa_0870 or lmn:LM5578_0026 or agw:QT03_C0001G1306.
- Sucrose + Protein N-pros-phosphohistidine <-> 6-Phosphosucrose + Protein histidine in the cytosol. R06212 (EC 2.7.1.69), encoded by rum:CK1_30570 or rus:RBI_I00666 or cpat:CLPA_c29830 or cac:CA_C0423 or ceu:A7L45_02215.
- TRHL + Protein N-pros-phosphohistidine <-> Trehalose 6-phosphate + Protein histidine in the cytosol. rxn11965 (EC 2.7.1.69), encoded by lmn:LM5578_1099 or lmo:lmo1255.
- Trehalose 6-phosphate + H2O <-> ALPHA-D-GLUCOSE + 6-O-phosphonato-alpha-D-glucopyranose in the cytosol. Alpha,Alpha-Trehalose-6-Phosphate Phosphoglucohydrolase (EC 3.2.1.122), encoded by lmn:LM5578_0941 or lmn:LM5578_1392.
- Maltose + H2O <-> 2 ALPHA-D-GLUCOSE in the cytosol. maltose glucohydrolase (EC 3.2.1.20), encoded by saca:FFV09_16835 or cay:CEA_G2898 or hba:Hbal_2466 or lmn:LM5578_2835 or fln:FLA_4894.
- H2O + Sucrose <-> FRUCTOSE + ALPHA-D-GLUCOSE in the cytosol. R06088 (EC 3.2.1.20, 3.2.1.26, 3.2.1.48), encoded by saca:FFV09_16835 or cay:CEA_G2898 or hba:Hbal_2466 or lmn:LM5578_2835 or fln:FLA_4894.
- Brachiose + H2O <-> beta-D-Glucose + ALPHA-D-GLUCOSE in the cytosol. Isomaltose 6-alpha-D-glucanohydrolase (EC 3.2.1.10), encoded by lmn:LM5578_0300 or lmn:LM5578_2834.
- Glucose-1-phosphate + beta-D-Glucose -> beta-Cellobiose + Phosphate in the cytosol. Cellobiose:Phosphate Alpha-D-Glucosyltransferase (EC 2.4.1.20), encoded by ial:IALB_1177.
- CELB + H2O <-> 2 beta-D-Glucose in the cytosol. Cellobiose Glucohydrolase (EC 3.2.1.21), encoded by now:GBF35_11770 or lmn:LM5578_0406 or lmn:LM5578_1929 or noa:BKM31_32915 or lmn:LM5578_0078.
- beta-D-Glucose 1-phosphate + ALPHA-D-GLUCOSE -> Phosphate + Maltose in the cytosol. Maltose:phosphate 1-beta-D-glucosyltransferase (EC 2.4.1.8), encoded by lmn:LM5578_2324.
- Maltose + Protein N-pros-phosphohistidine <-> maltose-6-phosphate + Protein histidine in the cytosol. Protein-N(pai)-phosphohistidine:sugar N(pai)-phosphotransferase (EC 2.7.1.69), encoded by lmn:LM5578_1099.
- ATP + FRUCTOSE <-> ADP + H+ + 6-O-phosphonato-beta-D-fructofuranose in the cytosol. Hexokinase (EC 2.7.1.1, 2.7.1.4), encoded by lmo:lmo0813.
- D-Glucoside + H2O <-> ROH + D-Glucose in the cytosol. D-Glucoside glucohydrolase (EC 3.2.1.21), encoded by now:GBF35_11770 or lmn:LM5578_0406 or lmn:LM5578_1929 or noa:BKM31_32915 or lmn:LM5578_0078.
- UDPglucuronate <-> UDPgalacturonate in the cytosol. UDP glucuronic epimerase (EC 5.1.3.6), encoded by deo:CAY53_10930.
- Phosphate + Sucrose <-> D-Fructose + Glucose-1-phosphate in the cytosol. Sucrose:Phosphate Alpha-D-Glucosyltransferase (EC 2.4.1.7), encoded by dori:FH5T_18340 or lmn:LM5578_0301.
- Amylose + Glucose-1-phosphate <-> Starch + Phosphate in the cytosol. 1,4-alpha-D-Glucan:orthophosphate alpha-D-glucosyltransferase (EC 2.4.1.1), encoded by ruj:E5Z56_00270.

Genes: ial:IALB_1177, rhoz:GXP67_35640, csh:Closa_0870, lmn:LM5578_0026, agw:QT03_C0001G1306, rum:CK1_30570, rus:RBI_I00666, cpat:CLPA_c29830, cac:CA_C0423, ceu:A7L45_02215, saca:FFV09_16835, cay:CEA_G2898, hba:Hbal_2466, lmn:LM5578_2835, fln:FLA_4894, now:GBF35_11770, lmn:LM5578_0406, lmn:LM5578_1929, noa:BKM31_32915, lmn:LM5578_0078, lmn:LM5578_0941, lmn:LM5578_1392, lmn:LM5578_0300, lmn:LM5578_2834, deo:CAY53_10930, ruj:E5Z56_00270, lmn:LM5578_1099, lmo:lmo1255, dori:FH5T_18340, lmn:LM5578_0301, lmo:lmo0813, lmn:LM5578_2324

Subsystem: Starch and sucrose metabolism